A KEGG organism pathway
Organism: Cupriavidus sp. ISTL7 (Prokaryotes > Bacteria > Betaproteobacteria > Cupriavidus)
Genes are placed on KEGG's reference pathway by orthology. The organism may not use every step.

## Reactions
- Acetyl-CoA => Malonyl-CoA. ATP + Acetyl-CoA + HCO3- <=> ADP + Orthophosphate + Malonyl-CoA (R00742, EC 6.4.1.2). Catalysed by acetyl-CoA carboxylase carboxyl transferase subunit alpha: IC580_05235; acetyl-CoA carboxylase carboxyl transferase subunit beta: IC580_09885; acetyl-CoA carboxylase biotin carboxyl carrier protein: IC580_00855, IC580_12330.
- Succinate <=> Fumarate. Quinone + Succinate <=> Hydroquinone + Fumarate (R02164, EC 1.3.5.1). Catalysed by succinate dehydrogenase flavoprotein subunit: IC580_09960; succinate dehydrogenase iron-sulfur subunit: IC580_09955; succinate dehydrogenase cytochrome b subunit: sdhC (IC580_09970); succinate dehydrogenase membrane anchor subunit: sdhD (IC580_09965).
- Fumarate <=> (S)-Malate. (S)-Malate <=> Fumarate + H2O (R01082, EC 4.2.1.2). Catalysed by fumarate hydratase, class I: IC580_09545; fumarate hydratase, class II: IC580_22665, fumC (IC580_23525).
- 3-Methylfumaryl-CoA => (3S)-Citramalyl-CoA. 3-Methylfumaryl-CoA + H2O <=> (3S)-Citramalyl-CoA (R09282, EC 4.2.1.153). Catalysed by 3-methylfumaryl-CoA hydratase: IC580_23295.
- Acetoacetyl-CoA => Acetyl-CoA. 2 Acetyl-CoA <=> CoA + Acetoacetyl-CoA (R00238, EC 2.3.1.9). Catalysed by acetyl-CoA C-acetyltransferase: IC580_00455, IC580_08185, IC580_08205.
- Pyruvate => Phosphoenolpyruvate. ATP + Pyruvate + H2O <=> AMP + Phosphoenolpyruvate + Orthophosphate (R00199, EC 2.7.9.2). Catalysed by pyruvate, water dikinase: ppsA (IC580_06130).
- Oxaloacetate => (S)-Malate. (S)-Malate + NAD+ <=> Oxaloacetate + NADH + H+ (R00342, EC 1.1.1.37). Catalysed by malate dehydrogenase: IC580_09980.
- Succinate => Succinyl-CoA. ATP + Succinate + CoA <=> ADP + Orthophosphate + Succinyl-CoA (R00405, EC 6.2.1.5). Catalysed by succinyl-CoA synthetase alpha subunit: sucD (IC580_11165), sucD (IC580_21410); succinyl-CoA synthetase beta subunit: sucC (IC580_11170), sucC (IC580_21405).
- 2-Oxoglutarate => Isocitrate. Isocitrate + NADP+ <=> 2-Oxoglutarate + CO2 + NADPH + H+ (R00267, EC 1.1.1.42). Catalysed by isocitrate dehydrogenase: icd (IC580_11765).
- 10-Formyltetrahydrofolate => 5,10-Methenyltetrahydrofolate. 5,10-Methenyltetrahydrofolate + H2O <=> 10-Formyltetrahydrofolate + H+ (R01655, EC 3.5.4.9). Catalysed by methylenetetrahydrofolate dehydrogenase (NADP+) / methenyltetrahydrofolate cyclohydrolase: folD (IC580_08430).
- 5,10-Methenyltetrahydrofolate => 5,10-Methylenetetrahydrofolate. 5,10-Methylenetetrahydrofolate + NADP+ <=> 5,10-Methenyltetrahydrofolate + NADPH (R01220, EC 1.5.1.5). Catalysed by methylenetetrahydrofolate dehydrogenase (NADP+) / methenyltetrahydrofolate cyclohydrolase: folD.
- 5,10-Methylenetetrahydrofolate => 5-Methyltetrahydrofolate. 5-Methyltetrahydrofolate + NAD+ <=> 5,10-Methylenetetrahydrofolate + NADH + H+ (R07168, EC 1.5.1.54). Catalysed by methylenetetrahydrofolate reductase (NADH): metF (IC580_00880).
- Acetyl-CoA <=> Acetyl phosphate. Acetyl-CoA + Orthophosphate <=> CoA + Acetyl phosphate (R00230, EC 2.3.1.8). Catalysed by phosphate acetyltransferase: pta (IC580_21570).
- Acetate => Acetyl-CoA. ATP + Acetate + CoA <=> AMP + Diphosphate + Acetyl-CoA (R00235, EC 6.2.1.1). Catalysed by acetyl-CoA synthetase: acs (IC580_09530).

## Compounds on the reference map, across all species
CO2; Pyruvate; Acetyl-CoA; 2-Oxoglutarate; Acetate; Oxaloacetate; Succinate; Glyoxylate; Formate; Phosphoenolpyruvate; Malonyl-CoA; Succinyl-CoA; Propanoyl-CoA; Tetrahydrofolate; Fumarate; 5,10-Methylenetetrahydrofolate; (S)-Malate; Citrate; 3-Oxopropanoate; Acetyl phosphate; Succinate semialdehyde; 10-Formyltetrahydrofolate; CO; HCO3-; Isocitrate; Acetoacetyl-CoA; cis-Aconitate; 5-Methyltetrahydrofolate; 5,10-Methenyltetrahydrofolate; (3S)-Citryl-CoA; (S)-Methylmalonyl-CoA; Crotonoyl-CoA; Propenoyl-CoA; 4-Hydroxybutanoic acid; (3S)-Citramalyl-CoA; 3-Hydroxypropanoate; (S)-3-Hydroxybutanoyl-CoA; (R)-Methylmalonyl-CoA; L-Malyl-CoA; 3-Hydroxypropionyl-CoA; L-erythro-3-Methylmalyl-CoA; 2-Methylfumaryl-CoA; 4-Hydroxybutyryl-CoA; 3-Methylfumaryl-CoA

Name of this pathway: Carbon fixation pathways in prokaryotes - Cupriavidus sp. ISTL7
KEGG pathway cupr00720
Class: Metabolism > Energy metabolism

Carbon fixation is an important pathway for autotrophs living in various environments. Plants and cyanobacteria fix CO2 as organic compounds using solar energy mainly by the reductive pentose phosphate cycle (also called Calvin cycle, Calvin-Benson cycle, or Calvin-Benson-Bassham cycle). There are, at least, five additional carbon fixation pathways known to exist in autotrophic bacteria and archaea, which differ in reducing compounds, energy source, and oxygen sensitivity of enzymes. (i) The reductive citric acid cycle (Arnon-Buchanan cycle) is found in microaerophiles and anaerobes, such as green sulfur bacteria. In one complete turn of this cycle, four molecules of CO2 are fixed by the enzymes that are sensitive to oxygen, resulting in the production of one molecule of oxaloacetate, which is itself an intermediate of the cycle. (ii) The reductive acetyl-CoA pathway (Wood-Ljungdahl pathway) is found in strictly anaerobic bacteria and archaea (Proteobacteria, Planctomycetes, Spirochaetes, and Euryarchaeota), some of which are methane-forming. A bifunctional enzyme, carbon monoxide dehydrogenase/acetyl-CoA synthase, catalyzes the reactions from CO2 to CO and from CO2 to a methyl group, and then to generate acetyl-CoA. (iii) The 3-hydroxypropionate bicycle is found in some green non-sulphur bacteria of the family Chloroflexaceae. In one complete turn of this bicycle, three molecules of bicarbonate are converted into one molecule of pyruvate. In addition, this bicycle provides the secondary benefit of useful intermediates for biosynthesis: acetyl-CoA, glyoxylate, and succinyl-CoA. (iv) The hydroxypropionate-hydroxybutyrate cycle is found in aerobic Crenarchaeota, Acidianus, Metallosphaera, and Sulfolobales. Some of the intermediates and the carboxylation reactions are the same as in the 3-hydroxypropionate bicycle. One complete turn of this cycle generates two molecules of acetyl-CoA, one of which is reutilized in the the cycle and the other is removed for cell material biosynthesis. (v) The dicarboxylate-hydroxybutyrate cycle was named after its intermediates: succinate (a kind of dicarboxylate) and hydroxybutyrate. This cycle has been found only in Ignicoccus hospitals, a strictly anaerobic hyperthermophilic archaea. Recent genome study suggests that this cycle may exist in Desulfurococcales (to which Ignicoccus belongs) and Thermoproteales (a taxon close to the origin of archaea). The first half of the cycle, from acetyl-CoA to succinate-CoA, corresponds to the reductive citric acid cycle and the latter half of the cycle, from succinate-CoA to two molecules of acetyl-CoA, corresponds to the hydroxypropionate-hydroxybutyrate cycle.

## Related pathways
- Carbon fixation by Calvin cycle
